Linoleic acid metabolism in Pasteurella multocida (strain Pm70)
Subsystem of Path2Models BMID000000141676, a genome-scale metabolic model of Pasteurella multocida (strain Pm70). It holds 1 reaction and 1 gene.
The model assigns no subsystems; reactions are grouped by the KEGG pathway of their KEGG reaction, so a group may be only a fragment of its pathway. Arrows are two-way because the pipeline did not curate directions.

1. Phosphatidylcholine 2-acylhydrolase (MNXR48787_i), EC 3.1.1.4
   linoleate + 1-acylglycerophosphocholine <=> a 1,2-diacyl-sn-glycero-3-phosphocholine + H2O  (intracellular)
   Genes: PM1426